Metabolic pathways - Dendrobates tinctorius (dyeing poison frog) (part 4 of 12)
KEGG pathway dtc01100
Organism: Dendrobates tinctorius (dyeing poison frog) (Eukaryotes > Animals > Amphibians > Anura)
Derived from the reference map by orthology, which does not show that the pathway is active here.

Thyroid hormone biosynthesis, tyrosine => triiodothyronine/thyroxine (module M00043, complete in this genome)
4. From the product of step 2: 3,5-Diiodo-L-tyrosine <=> Thyroxine. 2 3,5-Diiodo-L-tyrosine + Hydrogen peroxide <=> Thyroxine + Dehydroalanine + 2 H2O (R03208, EC 1.11.1.8). Catalysed by thyroid peroxidase: TPO.

Methionine degradation (module M00035, complete in this genome)
1. L-Methionine <=> S-Adenosyl-L-methionine. Reaction R00177 (MAT2B, 141088654, MAT2A), as in step 1 of module M00034.
2. S-Adenosyl-L-methionine <=> S-Adenosyl-L-homocysteine. S-Adenosyl-L-methionine + DNA cytosine <=> S-Adenosyl-L-homocysteine + 5-Methylcytosine in DNA (R04858, EC 2.1.1.37). Catalysed by DNA (cytosine-5)-methyltransferase 1: DNMT1 (141059532); DNA (cytosine-5)-methyltransferase 3: DNMT3A (141074371).
3. S-Adenosyl-L-homocysteine <=> L-Homocysteine. S-Adenosyl-L-homocysteine + H2O <=> Adenosine + L-Homocysteine (R00192, EC 3.13.2.1). Catalysed by adenosylhomocysteinase: AHCYL1 (141047385), AHCY (141059140), AHCYL2 (141092881).
4. L-Serine + L-Homocysteine <=> L-Cystathionine. L-Serine + L-Homocysteine <=> L-Cystathionine + H2O (R01290, EC 4.2.1.22). Catalysed by cystathionine beta-synthase: CBS (141077929).

Adenine ribonucleotide biosynthesis, IMP => ADP,ATP (module M00049, complete in this genome)
1. IMP <=> N6-(1,2-Dicarboxyethyl)-AMP. GTP + IMP + L-Aspartate <=> GDP + Orthophosphate + N6-(1,2-Dicarboxyethyl)-AMP (R01135, EC 6.3.4.4). Catalysed by adenylosuccinate synthase: 141072894, ADSS1 (141085185).
2. N6-(1,2-Dicarboxyethyl)-AMP <=> AMP. N6-(1,2-Dicarboxyethyl)-AMP <=> Fumarate + AMP (R01083, EC 4.3.2.2). Catalysed by adenylosuccinate lyase: ADSL.
3. AMP => ADP. ATP + AMP <=> 2 ADP (R00127, EC 2.7.4.3). Catalysed by adenylate kinase: AK1 (141046530), AK4 (141048745), AK5 (141048810), AK2 (141055065), AK8 (141059835), AK7 (141091905); adenylate kinase: AK6 (141097062); adenylate/nucleoside-diphosphate kinase: AK9. Alternatively: Nucleoside triphosphate + AMP <=> NDP + ADP (R00333, EC 2.7.4.10). Catalysed by nucleoside-triphosphate--adenylate kinase: AK3 (141047542).
4. ADP <=> ATP. ATP + NDP <=> ADP + Nucleoside triphosphate (R00331, EC 2.7.4.6). Catalysed by nucleoside-diphosphate kinase: 141050766, NME3, NME4, NME7, NME6; adenylate/nucleoside-diphosphate kinase: AK9.

Inositol phosphate metabolism, PI=> PIP2 => Ins(1,4,5)P3 => Ins(1,3,4,5)P4 (module M00130, complete in this genome)
1. 1-Phosphatidyl-D-myo-inositol <=> 1-Phosphatidyl-1D-myo-inositol 4-phosphate. ATP + 1-Phosphatidyl-D-myo-inositol <=> ADP + 1-Phosphatidyl-1D-myo-inositol 4-phosphate (R03361, EC 2.7.1.67). Catalysed by phosphatidylinositol 4-kinase A: PI4KA (141069511); phosphatidylinositol 4-kinase type 2: PI4K2A (141056155), PI4K2B (141097814); phosphatidylinositol 4-kinase B: PI4KB (141055710).
2. 1-Phosphatidyl-1D-myo-inositol 4-phosphate <=> 1-Phosphatidyl-D-myo-inositol 4,5-bisphosphate. ATP + 1-Phosphatidyl-1D-myo-inositol 4-phosphate <=> ADP + 1-Phosphatidyl-D-myo-inositol 4,5-bisphosphate (R03469, EC 2.7.1.68). Catalysed by 1-phosphatidylinositol-4-phosphate 5-kinase: PIP5K1A (141055703), PIP5K1C (141075880), PIP5K1B (141086295); phosphatidylinositol-4-phosphate 5-kinase-like protein 1: PIP5KL1 (141101693).
3. 1-Phosphatidyl-D-myo-inositol 4,5-bisphosphate <=> D-myo-Inositol 1,4,5-trisphosphate. 1-Phosphatidyl-D-myo-inositol 4,5-bisphosphate + H2O <=> D-myo-Inositol 1,4,5-trisphosphate + 1,2-Diacyl-sn-glycerol (R03435, EC 3.1.4.11). Catalysed by phosphatidylinositol phospholipase C, gamma-1: PLCG1 (141059104), 141091667; phosphatidylinositol phospholipase C, delta: PLCD4 (141049204), PLCD3 (141086635), PLCD1 (141095466); phosphatidylinositol phospholipase C, beta: PLCB4 (141057306), PLCB1 (141057310), PLCB3 (141058361), PLCB2 (141082797); phosphatidylinositol phospholipase C, gamma-2: PLCG2 (141097644); phosphatidylinositol phospholipase C, epsilon: PLCE1 (141051263); phosphatidylinositol phospholipase C, zeta: PLCZ1 (141075014); phosphatidylinositol phospholipase C, eta: PLCH1 (141092666), PLCH2 (141097886).
4. D-myo-Inositol 1,4,5-trisphosphate <=> 1D-myo-Inositol 1,3,4,5-tetrakisphosphate. ATP + D-myo-Inositol 1,4,5-trisphosphate <=> ADP + 1D-myo-Inositol 1,3,4,5-tetrakisphosphate (R03433, EC 2.7.1.127). Catalysed by 1D-myo-inositol-triphosphate 3-kinase: ITPKC (141052068), ITPKA (141058036), ITPKB (141060099).

Inositol phosphate metabolism, Ins(1,3,4,5)P4 => Ins(1,3,4)P3 => myo-inositol (module M00131, complete in this genome)
1. 1D-myo-Inositol 1,3,4,5-tetrakisphosphate <=> 1D-myo-Inositol 1,3,4-trisphosphate. 1D-myo-Inositol 1,3,4,5-tetrakisphosphate + H2O <=> 1D-myo-Inositol 1,3,4-trisphosphate + Orthophosphate (R03430, EC 3.1.3.56). Catalysed by inositol polyphosphate 5-phosphatase INPP5A: INPP5A (141049713); inositol polyphosphate 5-phosphatase INPP5J/K: INPP5J (141058612), INPP5K (141080437).
2. 1D-myo-Inositol 1,3,4-trisphosphate <=> D-myo-Inositol 3,4-bisphosphate. 1D-myo-Inositol 1,3,4-trisphosphate + H2O <=> D-myo-Inositol 3,4-bisphosphate + Orthophosphate (R03427, EC 3.1.3.57). Catalysed by inositol polyphosphate 1-phosphatase: INPP1 (141067735).
3. D-myo-Inositol 3,4-bisphosphate <=> 1D-myo-Inositol 3-phosphate. D-myo-Inositol 3,4-bisphosphate + H2O <=> 1D-myo-Inositol 3-phosphate + Orthophosphate (R04372, EC 3.1.3.66). Catalysed by inositol polyphosphate-4-phosphatase: INPP4B (141052524), INPP4A (141101452).
4. 1D-myo-Inositol 3-phosphate <=> myo-Inositol. 1D-myo-Inositol 3-phosphate + H2O <=> myo-Inositol + Orthophosphate (R01187, EC 3.1.3.25). Catalysed by myo-inositol-1(or 4)-monophosphatase: IMPA1 (141053186), IMPA2 (141053858).

C1-unit interconversion, eukaryotes (module M00141, complete in this genome)
1. Tetrahydrofolate <=> 5,10-Methylenetetrahydrofolate. 5,10-Methylenetetrahydrofolate + Glycine + H2O <=> Tetrahydrofolate + L-Serine (R00945, EC 2.1.2.1). Catalysed by glycine hydroxymethyltransferase: SHMT1 (141069134), SHMT2 (141091319).
2. 5,10-Methylenetetrahydrofolate <=> 5,10-Methenyltetrahydrofolate. 5,10-Methylenetetrahydrofolate + NAD+ <=> 5,10-Methenyltetrahydrofolate + NADH (R01218, EC 1.5.1.15). Catalysed by methylenetetrahydrofolate dehydrogenase(NAD+) / 5,10-methenyltetrahydrofolate cyclohydrolase: MTHFD2 (141084359), MTHFD2L (141099903).
3. 5,10-Methenyltetrahydrofolate <=> 10-Formyltetrahydrofolate. 5,10-Methenyltetrahydrofolate + H2O <=> 10-Formyltetrahydrofolate + H+ (R01655, EC 3.5.4.9). Catalysed by methylenetetrahydrofolate dehydrogenase(NAD+) / 5,10-methenyltetrahydrofolate cyclohydrolase: MTHFD2, MTHFD2L.
4. 10-Formyltetrahydrofolate <=> Tetrahydrofolate. Tetrahydrofolate + Formate + ATP <=> ADP + Orthophosphate + 10-Formyltetrahydrofolate (R00943, EC 6.3.4.3). Catalysed by monofunctional C1-tetrahydrofolate synthase, mitochondrial: MTHFD1L (141063543).

Glycosaminoglycan biosynthesis, linkage tetrasaccharide (module M00057, complete in this genome)
1. [Protein]-L-serine <=> (Xyl)1 (Ser)1. UDP-D-xylose + [Protein]-L-serine <=> UDP + G00154 (R05925, EC 2.4.2.26). Catalysed by protein xylosyltransferase: XYLT1 (141047704), XYLT2 (141099886).
2. (Xyl)1 (Ser)1 <=> (Gal)1 (Xyl)1 (Ser)1. UDP-D-galactose + G00154 <=> UDP + G00155 (R05926, EC 2.4.1.133). Catalysed by xylosylprotein 4-beta-galactosyltransferase: B4GALT7 (141048978).
3. (Gal)1 (Xyl)1 (Ser)1 <=> (Gal)2 (Xyl)1 (Ser)1. UDP-D-galactose + G00155 <=> UDP + G00156 (R05927, EC 2.4.1.134). Catalysed by galactosylxylosylprotein 3-beta-galactosyltransferase: B3GALT6 (141048479).
4. (Gal)2 (Xyl)1 (Ser)1 <=> (Gal)2 (GlcA)1 (Xyl)1 (Ser)1. UDP-D-glucuronate + G00156 <=> UDP + G00157 (R05928, EC 2.4.1.135). Catalysed by galactosylgalactosylxylosylprotein 3-beta-glucuronosyltransferase 3: B3GAT3 (141058408).

Catecholamine biosynthesis, tyrosine => dopamine => noradrenaline => adrenaline (module M00042, complete in this genome)
1. L-Tyrosine <=> 3,4-Dihydroxy-L-phenylalanine. Tetrahydrobiopterin + L-Tyrosine + Oxygen <=> 3,4-Dihydroxy-L-phenylalanine + Dihydrobiopterin + H2O (R01815, EC 1.14.16.2). Catalysed by tyrosine 3-monooxygenase: TH (141088107).
2. 3,4-Dihydroxy-L-phenylalanine <=> Dopamine. 3,4-Dihydroxy-L-phenylalanine <=> Dopamine + CO2 (R02080, EC 4.1.1.28). Catalysed by aromatic-L-amino-acid/L-tryptophan decarboxylase: DDC (141052648).
3. Dopamine <=> L-Noradrenaline. Dopamine + 2 Ascorbate + Oxygen <=> L-Noradrenaline + 2 Monodehydroascorbate + H2O (R02535, EC 1.14.17.1). Catalysed by dopamine beta-monooxygenase: DBH (141046627).
4. L-Noradrenaline <=> L-Adrenaline. S-Adenosyl-L-methionine + L-Noradrenaline <=> S-Adenosyl-L-homocysteine + L-Adrenaline (R02533, EC 2.1.1.28). Catalysed by phenylethanolamine N-methyltransferase: PNMT (141086481).

Glycine cleavage system (module M00621, complete in this genome)
1. Glycine + Lipoylprotein <=> [Protein]-S8-aminomethyldihydrolipoyllysine + CO2 (R03425, EC 1.4.4.2). Catalysed by glycine cleavage system P protein (glycine dehydrogenase): GLDC (141086288).
2. [Protein]-S8-aminomethyldihydrolipoyllysine + Tetrahydrofolate <=> Dihydrolipoylprotein + 5,10-Methylenetetrahydrofolate + Ammonia (R04125, EC 2.1.2.10). Catalysed by glycine cleavage system T protein (aminomethyltransferase): AMT (141069391).
3. Dihydrolipoylprotein <=> Lipoylprotein. Dihydrolipoylprotein + NAD+ <=> Lipoylprotein + NADH + H+ (R03815, EC 1.8.1.4). Catalysed by dihydrolipoyl dehydrogenase: DLD.
4. From the substrate of step 2: Glycine + Tetrahydrofolate <=> Ammonia + 5,10-Methylenetetrahydrofolate. Glycine + Tetrahydrofolate + NAD+ <=> 5,10-Methylenetetrahydrofolate + Ammonia + CO2 + NADH + H+ (R01221, EC 1.4.1.27). Catalysed by glycine cleavage system P protein (glycine dehydrogenase): GLDC; dihydrolipoyl dehydrogenase: DLD; glycine cleavage system T protein (aminomethyltransferase): AMT; glycine cleavage system H protein: GCSH (141096042).

Galactose degradation, Leloir pathway, galactose => alpha-D-glucose-1P (module M00632, complete in this genome)
1. D-Galactose <=> alpha-D-Galactose (R10619, EC 5.1.3.3). Catalysed by aldose 1-epimerase: GALM (141063497).
2. alpha-D-Galactose <=> alpha-D-Galactose 1-phosphate. ATP + alpha-D-Galactose <=> ADP + alpha-D-Galactose 1-phosphate (R01092, EC 2.7.1.6). Catalysed by galactokinase: GALK1 (141099872).
3. alpha-D-Galactose 1-phosphate + UDP-glucose <=> UDP-alpha-D-galactose + D-Glucose 1-phosphate. UDP-glucose + alpha-D-Galactose 1-phosphate <=> D-Glucose 1-phosphate + UDP-alpha-D-galactose (R00955, EC 2.7.7.12). Catalysed by UDPglucose--hexose-1-phosphate uridylyltransferase: GALT (141060449).
4. UDP-alpha-D-galactose <=> UDP-glucose. UDP-glucose <=> UDP-alpha-D-galactose (R00291, EC 5.1.3.2). Catalysed by UDP-glucose 4-epimerase: GALE (141086826).

Sulfoglycolipids biosynthesis, ceramide/1-alkyl-2-acylglycerol => sulfatide/seminolipid (module M00067, complete in this genome)
1. N-Acylsphingosine <=> Galactosylceramide. UDP-alpha-D-galactose + N-Acylsphingosine <=> UDP + Galactosylceramide (R01500, EC 2.4.1.47). Catalysed by ceramide galactosyltransferase: UGT8 (141086135).
2. Galactosylceramide <=> Sulfatide. 3'-Phosphoadenylyl sulfate + Galactosylceramide <=> Adenosine 3',5'-bisphosphate + Sulfatide (R04017, EC 2.8.2.11). Catalysed by galactosylceramide sulfotransferase: GAL3ST1 (141058620).
3. New starting compound: 1-Alkyl-2-acylglycerol <=> Galactosyl-1-alkyl-2-acylglycerol. 1-Alkyl-2-acylglycerol + UDP-alpha-D-galactose <=> Galactosyl-1-alkyl-2-acylglycerol + UDP (R10804, EC 2.4.1.47). Catalysed by ceramide galactosyltransferase: UGT8.
4. Galactosyl-1-alkyl-2-acylglycerol <=> Seminolipid. 3'-Phosphoadenylyl sulfate + Galactosyl-1-alkyl-2-acylglycerol <=> Adenosine 3',5'-bisphosphate + Seminolipid (R10805, EC 2.8.2.11). Catalysed by galactosylceramide sulfotransferase: GAL3ST1.

Dermatan sulfate degradation (module M00076, complete in this genome)
1. Dermatan sulfate <=> (GalNAc)2 (GlcA)1 (LIdoA)1 (S)3. Reaction R07820. No gene is listed for this step.
2. (GalNAc)2 (GlcA)1 (LIdoA)1 (S)3 <=> (GalNAc)2 (GlcA)1 (LIdoA)1 (S)2. G13041 + H2O <=> G13042 + Sulfate (R07821, EC 3.1.6.13). Catalysed by iduronate 2-sulfatase: IDS.
3. (GalNAc)2 (GlcA)1 (LIdoA)1 (S)2 <=> (GalNAc)2 (GlcA)1 (S)2. G13042 + H2O <=> G12336 + L-Iduronic acid (R07822, EC 3.2.1.76). Catalysed by L-iduronidase: IDUA.
4. (GalNAc)2 (GlcA)1 (S)2 <=> (GalNAc)2 (GlcA)1 (S)1. G12336 + H2O <=> G13043 + Sulfate (R07823, EC 3.1.6.12). Catalysed by arylsulfatase B: ARSB (141097138).
5. (GalNAc)2 (GlcA)1 (S)1 <=> DWA-2. G13043 + H2O <=> DWA-2 + N-Acetylgalactosamine (R07824, EC 3.2.1.35). Catalysed by hyaluronoglucosaminidase: HYAL2 (141075472), 141075474, 141075475, SPAM1 (141087593), HYAL4 (141087698).

Fatty acid biosynthesis, initiation (module M00082, complete in this genome)
1. Acetyl-CoA <=> Malonyl-CoA. ATP + Acetyl-CoA + HCO3- <=> ADP + Orthophosphate + Malonyl-CoA (R00742, EC 6.4.1.2). Catalysed by acetyl-CoA carboxylase / biotin carboxylase 2: ACACB (141096165); acetyl-CoA carboxylase / biotin carboxylase 1: ACACA (141047456).
2. Malonyl-CoA <=> Malonyl-[acyl-carrier protein]. Malonyl-CoA + Acyl-carrier protein <=> CoA + Malonyl-[acyl-carrier protein] (R01626, EC 2.3.1.39, 2.3.1.85). Catalysed by [acyl-carrier-protein] S-malonyltransferase: MCAT (141083437); fatty acid synthase, animal type: FASN.
3. From the substrate of step 1: Acetyl-CoA <=> Acetyl-[acyl-carrier protein]. Acetyl-CoA + Acyl-carrier protein <=> CoA + Acetyl-[acyl-carrier protein] (R01624, EC 2.3.1.85). Catalysed by fatty acid synthase, animal type: FASN.
4. Acetyl-[acyl-carrier protein] + Malonyl-[acyl-carrier protein] <=> Acetoacetyl-[acp]. Reaction R04355 (FASN, OXSM), as in step 1 of module M00083.

Triacylglycerol biosynthesis (module M00089, complete in this genome)
1. sn-Glycerol 3-phosphate <=> 1-Acyl-sn-glycerol 3-phosphate. sn-Glycerol 3-phosphate + Acyl-CoA <=> 1-Acyl-sn-glycerol 3-phosphate + CoA (R00851, EC 2.3.1.15). Catalysed by glycerol-3-phosphate O-acyltransferase 1/2: GPAT2 (141070515), GPAM (141074870).
2. 1-Acyl-sn-glycerol 3-phosphate <=> Phosphatidate. Phosphatidate + CoA <=> 1-Acyl-sn-glycerol 3-phosphate + Acyl-CoA (R02241, EC 2.3.1.51). Catalysed by lysophosphatidate acyltransferase: AGPAT1 (141051736), AGPAT2 (141069669); lysocardiolipin and lysophospholipid acyltransferase: LCLAT1 (141060082); lysophospholipid acyltransferase 1/2: 141076890; lysophosphatidic acid acyltransferase / lysophosphatidylinositol acyltransferase: AGPAT4 (141072919), AGPAT3 (141077928); lysophosphatidiate acyltransferase: AGPAT5 (141100597).
3. Phosphatidate <=> 1,2-Diacyl-sn-glycerol. Phosphatidate + H2O <=> 1,2-Diacyl-sn-glycerol + Orthophosphate (R02239, EC 3.1.3.4). Catalysed by phospholipid phosphatase: PLPP3 (141048703), PLPP2 (141050773), PLPP1 (141072644), 141075416; phosphatidate phosphatase LPIN: LPIN2 (141053815), LPIN3 (141059070), LPIN1 (141083806).
4. 1,2-Diacyl-sn-glycerol <=> Triacylglycerol. Triacylglycerol + CoA <=> 1,2-Diacyl-sn-glycerol + Acyl-CoA (R02251, EC 2.3.1.20). Catalysed by diacylglycerol O-acyltransferase 1: DGAT1 (141078234).

UDP-GlcNAc biosynthesis, eukaryotes, Fru-6P => UDP-GlcNAc (module M00892, complete in this genome)
1. D-Fructose 6-phosphate <=> D-Glucosamine 6-phosphate. L-Glutamine + D-Fructose 6-phosphate <=> L-Glutamate + D-Glucosamine 6-phosphate (R00768, EC 2.6.1.16). Catalysed by glutamine---fructose-6-phosphate transaminase (isomerizing): GFPT1 (141084395).
2. D-Glucosamine 6-phosphate <=> N-Acetyl-D-glucosamine 6-phosphate. Acetyl-CoA + D-Glucosamine 6-phosphate <=> CoA + N-Acetyl-D-glucosamine 6-phosphate (R02058, EC 2.3.1.4). Catalysed by glucosamine-phosphate N-acetyltransferase: GNPNAT1 (141092076).
3. N-Acetyl-D-glucosamine 6-phosphate <=> N-Acetyl-alpha-D-glucosamine 1-phosphate (R08193, EC 5.4.2.3). Catalysed by phosphoacetylglucosamine mutase: PGM3 (141100904).
4. N-Acetyl-alpha-D-glucosamine 1-phosphate <=> UDP-N-acetyl-alpha-D-glucosamine. UTP + N-Acetyl-alpha-D-glucosamine 1-phosphate <=> Diphosphate + UDP-N-acetyl-alpha-D-glucosamine (R00416, EC 2.7.7.23). Catalysed by UDP-N-acetylglucosamine/UDP-N-acetylgalactosamine diphosphorylase: UAP1L1 (141059868), UAP1 (141085940).

Proline metabolism (module M00972, complete in this genome)
1. L-Ornithine <=> L-Glutamate 5-semialdehyde. L-Ornithine + 2-Oxoglutarate <=> L-Glutamate 5-semialdehyde + L-Glutamate (R00667, EC 2.6.1.13). Catalysed by ornithine--oxo-acid transaminase: OAT (141049724).
2. L-Glutamate 5-semialdehyde <=> (S)-1-Pyrroline-5-carboxylate. L-Glutamate 5-semialdehyde <=> (S)-1-Pyrroline-5-carboxylate + H2O (R03314). Non-enzymatic.
3. (S)-1-Pyrroline-5-carboxylate <=> L-Proline. L-Proline + NAD+ <=> (S)-1-Pyrroline-5-carboxylate + NADH + H+ (R01248, EC 1.5.1.2). Catalysed by pyrroline-5-carboxylate reductase: PYCR3 (141091597), PYCR1 (141100031). Alternatively: L-Proline + NADP+ <=> (S)-1-Pyrroline-5-carboxylate + NADPH + H+ (R01251, EC 1.5.1.2). Catalysed by pyrroline-5-carboxylate reductase: PYCR3, PYCR1.
4. L-Proline <=> (S)-1-Pyrroline-5-carboxylate. L-Proline + Quinone <=> (S)-1-Pyrroline-5-carboxylate + Hydroquinone (R01253, EC 1.5.5.2). Catalysed by proline dehydrogenase: PRODH (141096218).

GPI-anchor remodeling (module M00983, complete in this genome)
1. C22970 <=> C22971. C22970 + H2O <=> C22971 + Hexadecanoic acid (R13398, EC 3.-.-.-). Catalysed by GPI inositol-deacylase: PGAP1 (141067722).
2. C22971 <=> C22963. C22971 + H2O <=> C22963 + Ethanolamine phosphate (R13399, EC 3.1.-.-). Catalysed by ethanolamine phosphate phosphodiesterase: MPPE1 (141053856).
3. C22963 <=> C22964. C22963 + H2O <=> C22964 + Unsaturated fatty acid (R13394, EC 3.1.1.-). Catalysed by post-GPI attachment to proteins factor 3: PGAP3 (141086482).
4. C22964 <=> C22965. C22964 + Stearoyl-CoA <=> C22965 + CoA (R13396, EC 2.3.1.-). Catalysed by post-GPI attachment to proteins factor 2: PGAP2 (141069362).

Serine biosynthesis, glycerate-3P => serine (module M00020, complete in this genome)
1. 3-Phospho-D-glycerate <=> 3-Phosphonooxypyruvate. 3-Phospho-D-glycerate + NAD+ <=> 3-Phosphonooxypyruvate + NADH + H+ (R01513, EC 1.1.1.95). Catalysed by D-3-phosphoglycerate dehydrogenase / 2-oxoglutarate reductase: PHGDH (141073144).
2. 3-Phosphonooxypyruvate <=> O-Phospho-L-serine. O-Phospho-L-serine + 2-Oxoglutarate <=> 3-Phosphonooxypyruvate + L-Glutamate (R04173, EC 2.6.1.52). Catalysed by phosphoserine aminotransferase: PSAT1 (141048326).
3. O-Phospho-L-serine <=> L-Serine. O-Phospho-L-serine + H2O <=> L-Serine + Orthophosphate (R00582, EC 3.1.3.3). Catalysed by phosphoserine phosphatase: PSPH (141069422).

GABA (gamma-Aminobutyrate) shunt (module M00027, complete in this genome)
1. L-Glutamate <=> 4-Aminobutanoate. L-Glutamate <=> 4-Aminobutanoate + CO2 (R00261, EC 4.1.1.15). Catalysed by glutamate decarboxylase: GAD1 (141049407), GAD2 (141095633).
2. 4-Aminobutanoate <=> Succinate semialdehyde. 4-Aminobutanoate + 2-Oxoglutarate <=> Succinate semialdehyde + L-Glutamate (R01648, EC 2.6.1.19). Catalysed by 4-aminobutyrate aminotransferase / (S)-3-amino-2-methylpropionate transaminase: ABAT (141047631).
3. Succinate semialdehyde <=> Succinate. Succinate semialdehyde + NAD+ + H2O <=> Succinate + NADH + H+ (R00713, EC 1.2.1.24). Catalysed by succinate-semialdehyde dehydrogenase: ALDH5A1 (141081868).

C10-C20 isoprenoid biosynthesis, non-plant eukaryotes (module M00367, complete in this genome)
1. Dimethylallyl diphosphate + Isopentenyl diphosphate <=> Geranyl diphosphate. Dimethylallyl diphosphate + Isopentenyl diphosphate <=> Diphosphate + Geranyl diphosphate (R01658, EC 2.5.1.1). Catalysed by farnesyl diphosphate synthase: 141055666; geranylgeranyl diphosphate synthase, type III: GGPS1 (141072906).
2. Geranyl diphosphate + Isopentenyl diphosphate <=> trans,trans-Farnesyl diphosphate. Geranyl diphosphate + Isopentenyl diphosphate <=> Diphosphate + trans,trans-Farnesyl diphosphate (R02003, EC 2.5.1.10). Catalysed by farnesyl diphosphate synthase: 141055666; geranylgeranyl diphosphate synthase, type III: GGPS1.
3. trans,trans-Farnesyl diphosphate + Isopentenyl diphosphate <=> Geranylgeranyl diphosphate. trans,trans-Farnesyl diphosphate + Isopentenyl diphosphate <=> Diphosphate + Geranylgeranyl diphosphate (R02061, EC 2.5.1.29). Catalysed by geranylgeranyl diphosphate synthase, type III: GGPS1.

Inositol phosphate metabolism, Ins(1,3,4)P3 => phytate (module M00132, complete in this genome)
1. 1D-myo-Inositol 1,3,4-trisphosphate <=> 1D-myo-Inositol 1,3,4,6-tetrakisphosphate. ATP + 1D-myo-Inositol 1,3,4-trisphosphate <=> ADP + 1D-myo-Inositol 1,3,4,6-tetrakisphosphate (R03429, EC 2.7.1.159). Catalysed by inositol-1,3,4-trisphosphate 5/6-kinase / inositol-tetrakisphosphate 1-kinase: 141051925, ITPK1 (141092162).
2. 1D-myo-Inositol 1,3,4,6-tetrakisphosphate <=> 1D-myo-Inositol 1,3,4,5,6-pentakisphosphate. ATP + 1D-myo-Inositol 1,3,4,6-tetrakisphosphate <=> ADP + 1D-myo-Inositol 1,3,4,5,6-pentakisphosphate (R03478, EC 2.7.1.140). Catalysed by inositol-polyphosphate multikinase: IPMK (141051334).
3. 1D-myo-Inositol 1,3,4,5,6-pentakisphosphate <=> Phytic acid. Phytic acid + ADP <=> 1D-myo-Inositol 1,3,4,5,6-pentakisphosphate + ATP (R05202, EC 2.7.1.158). Catalysed by inositol-pentakisphosphate 2-kinase: IPPK (141052347).

Glycosaminoglycan biosynthesis, chondroitin sulfate backbone (module M00058, complete in this genome)
1. (Gal)2 (GlcA)1 (Xyl)1 (Ser)1 <=> (Gal)2 (GalNAc)1 (GlcA)1 (Xyl)1 (Ser)1. UDP-N-acetyl-D-galactosamine + G00157 <=> UDP + G00158 (R05929, EC 2.4.1.174). Catalysed by chondroitin sulfate N-acetylgalactosaminyltransferase 1/2: CSGALNACT1 (141047909), CSGALNACT2 (141088644).
2. (Gal)2 (GalNAc)1 (GlcA)1 (Xyl)1 (Ser)1 <=> (Gal)2 (GalNAc)1 (GlcA)2 (Xyl)1 (Ser)1. UDP-D-glucuronate + G00158 <=> UDP + G00159 (R05931, EC 2.4.1.226). Catalysed by chondroitin polymerizing factor: CHPF (141049248); chondroitin polymerizing factor 2: CHPF2 (141054838); chondroitin sulfate synthase: CHSY3 (141065211), CHSY1 (141084245).
3. (Gal)2 (GalNAc)1 (GlcA)2 (Xyl)1 (Ser)1 <=> (Gal)2 (GalNAc)2 (GlcA)2 (Xyl)1 (Ser)1. UDP-N-acetyl-D-galactosamine + G00159 <=> UDP + G00160 (R05932, EC 2.4.1.175). Catalysed by chondroitin polymerizing factor: CHPF; chondroitin sulfate synthase: CHSY3, CHSY1.

Glycosaminoglycan biosynthesis, heparan sulfate backbone (module M00059, complete in this genome)
1. (Gal)2 (GlcA)1 (Xyl)1 (Ser)1 <=> (Gal)2 (GlcA)1 (GlcNAc)1 (Xyl)1 (Ser)1. UDP-N-acetyl-D-glucosamine + G00157 <=> UDP + G00162 (R05930, EC 2.4.1.223). Catalysed by alpha-1,4-N-acetylglucosaminyltransferase EXTL2: EXTL2 (141085973); alpha-1,4-N-acetylglucosaminyltransferase EXTL3: EXTL3 (141098504).
2. (Gal)2 (GlcA)1 (GlcNAc)1 (Xyl)1 (Ser)1 <=> (Gal)2 (GlcA)2 (GlcNAc)1 (Xyl)1 (Ser)1. UDP-D-glucuronate + G00162 <=> UDP + G00163 (R05935, EC 2.4.1.225). Catalysed by glucuronyl/N-acetylglucosaminyl transferase EXT1: EXT1 (141101258); glucuronyl/N-acetylglucosaminyl transferase EXT2: EXT2 (141092424).
3. (Gal)2 (GlcA)2 (GlcNAc)1 (Xyl)1 (Ser)1 <=> (Gal)2 (GlcA)2 (GlcNAc)2 (Xyl)1 (Ser)1. UDP-N-acetyl-D-glucosamine + G00163 <=> UDP + G00164 (R05936, EC 2.4.1.224). Catalysed by alpha-1,4-N-acetylglucosaminyltransferase EXTL3: EXTL3.

Melatonin biosynthesis, animals, tryptophan => serotonin => melatonin (module M00037, complete in this genome)
1. L-Tryptophan <=> 5-Hydroxy-L-tryptophan. Tetrahydrobiopterin + L-Tryptophan + Oxygen <=> 5-Hydroxy-L-tryptophan + Dihydrobiopterin + H2O (R01814, EC 1.14.16.4). Catalysed by tryptophan 5-monooxygenase: TPH2 (141059235), TPH1 (141076780).
2. 5-Hydroxy-L-tryptophan <=> Serotonin. 5-Hydroxy-L-tryptophan <=> Serotonin + CO2 (R02701, EC 4.1.1.28). Catalysed by aromatic-L-amino-acid/L-tryptophan decarboxylase: DDC.
3. Serotonin <=> N-Acetylserotonin. Acetyl-CoA + Serotonin <=> CoA + N-Acetylserotonin (R02911, EC 2.3.1.87). Catalysed by arylalkylamine N-acetyltransferase: AANAT (141075960).
4. N-Acetylserotonin <=> Melatonin. Reaction R03130. No gene is listed for this step.

Histidine degradation, histidine => N-formiminoglutamate => glutamate (module M00045, complete in this genome)
1. L-Histidine <=> Urocanate. L-Histidine <=> Urocanate + Ammonia (R01168, EC 4.3.1.3). Catalysed by histidine ammonia-lyase: HAL (141087597).
2. Urocanate <=> 4-Imidazolone-5-propanoate. 4-Imidazolone-5-propanoate <=> Urocanate + H2O (R02914, EC 4.2.1.49). Catalysed by urocanate hydratase: UROC1 (141088812).
3. 4-Imidazolone-5-propanoate <=> N-Formimino-L-glutamate. Reaction R02288. No gene is listed for this step.
4. N-Formimino-L-glutamate <=> N-Formyl-L-glutamate. Reaction R02286. No gene is listed for this step.
5. N-Formyl-L-glutamate <=> L-Glutamate. Reaction R00525. No gene is listed for this step.
- Alternative to steps 4-5: N-Formimino-L-glutamate <=> L-Glutamate. 5-Formiminotetrahydrofolate + L-Glutamate <=> Tetrahydrofolate + N-Formimino-L-glutamate (R02287, EC 2.1.2.5). Catalysed by glutamate formiminotransferase / formiminotetrahydrofolate cyclodeaminase: 141078368, FTCD (141091802).

Creatine pathway (module M00047, complete in this genome)
1. L-Arginine <=> Guanidinoacetate. L-Arginine + Glycine <=> L-Ornithine + Guanidinoacetate (R00565, EC 2.1.4.1). Catalysed by glycine amidinotransferase: GATM (141084088).
2. Guanidinoacetate <=> Creatine. S-Adenosyl-L-methionine + Guanidinoacetate <=> S-Adenosyl-L-homocysteine + Creatine (R01883, EC 2.1.1.2). Catalysed by guanidinoacetate N-methyltransferase: GAMT (141050555).
3. Creatine <=> Phosphocreatine. ATP + Creatine <=> ADP + Phosphocreatine (R01881, EC 2.7.3.2). Catalysed by creatine kinase: CKMT1A (141084128), CKB (141085003); creatine kinase M-type: CKM (141073802).
4. Phosphocreatine <=> Creatinine. Phosphocreatine <=> Creatinine + Orthophosphate (R07420). Non-enzymatic.

Proline biosynthesis, glutamate => proline (module M00015, complete in this genome)
1. L-Glutamate <=> L-Glutamyl 5-phosphate. ATP + L-Glutamate <=> ADP + L-Glutamyl 5-phosphate (R00239, EC 2.7.2.11). Catalysed by delta-1-pyrroline-5-carboxylate synthetase: ALDH18A1 (141056115).
2. L-Glutamyl 5-phosphate <=> L-Glutamate 5-semialdehyde. L-Glutamate 5-semialdehyde + Orthophosphate + NADP+ <=> L-Glutamyl 5-phosphate + NADPH + H+ (R03313, EC 1.2.1.41). Catalysed by delta-1-pyrroline-5-carboxylate synthetase: ALDH18A1.
3. L-Glutamate 5-semialdehyde <=> (S)-1-Pyrroline-5-carboxylate. L-Glutamate 5-semialdehyde <=> (S)-1-Pyrroline-5-carboxylate + H2O (R03314). Non-enzymatic.
4. (S)-1-Pyrroline-5-carboxylate <=> L-Proline. Reaction R01251 (PYCR3, PYCR1), as in step 3 of module M00972.

Acylglycerol degradation (module M00098, complete in this genome)
1. Triacylglycerol <=> 1,2-Diacyl-sn-glycerol. Triacylglycerol + H2O <=> 1,2-Diacyl-sn-glycerol + Fatty acid (R02250, EC 3.1.1.3). Catalysed by patatin-like phospholipase domain-containing protein 3: 141083464; pancreatic lipase-related protein 1: 141060372; patatin-like phospholipase domain-containing protein 2: PNPLA2 (141058216); hepatic triacylglycerol lipase: LIPC (141098946); endothelial lipase: LIPG (141100979).
2. 1,2-Diacyl-sn-glycerol <=> 1-Acylglycerol. 1,2-Diacyl-sn-glycerol + H2O <=> 1-Acylglycerol + Fatty acid (R02687, EC 3.1.1.3). Catalysed by patatin-like phospholipase domain-containing protein 3: 141083464; pancreatic lipase-related protein 1: 141060372; patatin-like phospholipase domain-containing protein 2: PNPLA2; hepatic triacylglycerol lipase: LIPC; endothelial lipase: LIPG.
3. 1-Acylglycerol <=> Glycerol. 1-Acylglycerol + H2O <=> Glycerol + Fatty acid (R01351, EC 3.1.1.23). Catalysed by acylglycerol lipase: MGLL (141088833); abhydrolase domain-containing protein 16A: ABHD16A (141051874).

Propanoyl-CoA metabolism, propanoyl-CoA => succinyl-CoA (module M00741, complete in this genome)
1. Propanoyl-CoA <=> (S)-Methylmalonyl-CoA. ATP + Propanoyl-CoA + HCO3- <=> ADP + Orthophosphate + (S)-Methylmalonyl-CoA (R01859, EC 6.4.1.3). Catalysed by propionyl-CoA carboxylase alpha subunit: PCCA (141084674); propionyl-CoA carboxylase beta subunit: PCCB (141091114).
2. (S)-Methylmalonyl-CoA <=> (R)-Methylmalonyl-CoA. (R)-Methylmalonyl-CoA <=> (S)-Methylmalonyl-CoA (R02765, EC 5.1.99.1). Catalysed by methylmalonyl-CoA/ethylmalonyl-CoA epimerase: MCEE (141098918).
3. (R)-Methylmalonyl-CoA <=> Succinyl-CoA (R00833, EC 5.4.99.2). Catalysed by methylmalonyl-CoA mutase: MMUT (141098595).

UDP-Glc biosynthesis, Glc => UDP-Glc (module M00549, complete in this genome)
1. alpha-D-Glucose <=> alpha-D-Glucose 6-phosphate. Reaction R01786 (141051284, 141051285, GCK), as in step 1 of module M00001.
2. alpha-D-Glucose 6-phosphate <=> D-Glucose 1-phosphate. D-Glucose 1-phosphate <=> alpha-D-Glucose 6-phosphate (R00959, EC 5.4.2.2). Catalysed by phosphoglucomutase / phosphopentomutase: PGM2 (141075850).
3. D-Glucose 1-phosphate <=> UDP-glucose. UTP + D-Glucose 1-phosphate <=> Diphosphate + UDP-glucose (R00289, EC 2.7.7.9). Catalysed by UTP--glucose-1-phosphate uridylyltransferase: 141057229.

Betaine biosynthesis, choline => betaine (module M00555, complete in this genome)
1. Choline <=> Betaine aldehyde. Choline + Acceptor <=> Betaine aldehyde + Reduced acceptor (R01025, EC 1.1.99.1). Catalysed by choline dehydrogenase: CHDH (141088217).
2. Betaine aldehyde <=> Betaine. Betaine aldehyde + NAD+ + H2O <=> Betaine + NADH + 2 H+ (R02565, EC 1.2.1.8). Catalysed by aldehyde dehydrogenase family 7 member A1: ALDH7A1. Alternatively: Betaine aldehyde + NADP+ + H2O <=> Betaine + NADPH + 2 H+ (R02566, EC 1.2.1.8). Catalysed by aldehyde dehydrogenase family 7 member A1: ALDH7A1.

Glycosphingolipid biosynthesis, ganglio series, LacCer => GT3 (module M00069, complete in this genome)
1. Lactosylceramide <=> GM3. CMP-N-acetylneuraminate + Lactosylceramide <=> CMP + GM3 (R05937, EC 2.4.3.9). Catalysed by lactosylceramide alpha-2,3-sialyltransferase (sialyltransferase 9): ST3GAL5 (141074819).
2. GM3 <=> GD3. CMP-N-acetylneuraminate + GM3 <=> CMP + GD3 (R05940, EC 2.4.3.8). Catalysed by alpha-N-acetylneuraminate alpha-2,8-sialyltransferase (sialyltransferase 8A): ST8SIA1 (141078357).
3. GD3 <=> GT3. CMP-N-acetylneuraminate + GD3 <=> CMP + GT3 (R05947, EC 2.4.3.8). Catalysed by alpha-N-acetyl-neuraminate alpha-2,8-sialyltransferase (sialyltransferase 8E): ST8SIA5 (141100989); alpha-N-acetylneuraminate alpha-2,8-sialyltransferase (sialyltransferase 8A): ST8SIA1.

Phosphatidylcholine (PC) biosynthesis, choline => PC (module M00090, complete in this genome)
1. Choline <=> Choline phosphate. ATP + Choline <=> ADP + Choline phosphate (R01021, EC 2.7.1.32). Catalysed by choline/ethanolamine kinase: CHKA (141076044), CHKB (141092942).
2. Choline phosphate <=> CDP-choline. CTP + Choline phosphate <=> Diphosphate + CDP-choline (R01890, EC 2.7.7.15). Catalysed by choline-phosphate cytidylyltransferase: PCYT1B (141080586), PCYT1A (141100717).
3. CDP-choline <=> Phosphatidylcholine. CDP-choline + 1,2-Diacyl-sn-glycerol <=> CMP + Phosphatidylcholine (R01321, EC 2.7.8.2). Catalysed by diacylglycerol cholinephosphotransferase: CHPT1 (141048947); choline/ethanolamine phosphotransferase: 141073698.

Phosphatidylcholine (PC) biosynthesis, PE => PC (module M00091, complete in this genome)
1. Phosphatidylethanolamine <=> Phosphatidyl-N-methylethanolamine. S-Adenosyl-L-methionine + Phosphatidylethanolamine <=> S-Adenosyl-L-homocysteine + Phosphatidyl-N-methylethanolamine (R02056, EC 2.1.1.17). Catalysed by phosphatidylethanolamine/phosphatidyl-N-methylethanolamine N-methyltransferase: PEMT (141069147).
2. Phosphatidyl-N-methylethanolamine <=> Phosphatidyl-N-dimethylethanolamine. S-Adenosyl-L-methionine + Phosphatidyl-N-methylethanolamine <=> S-Adenosyl-L-homocysteine + Phosphatidyl-N-dimethylethanolamine (R03424, EC 2.1.1.71). Catalysed by phosphatidylethanolamine/phosphatidyl-N-methylethanolamine N-methyltransferase: PEMT.
3. Phosphatidyl-N-dimethylethanolamine <=> Phosphatidylcholine. S-Adenosyl-L-methionine + Phosphatidyl-N-dimethylethanolamine <=> S-Adenosyl-L-homocysteine + Phosphatidylcholine (R01320, EC 2.1.1.71). Catalysed by phosphatidylethanolamine/phosphatidyl-N-methylethanolamine N-methyltransferase: PEMT.

Phosphatidylethanolamine (PE) biosynthesis, ethanolamine => PE (module M00092, complete in this genome)
1. Ethanolamine <=> Ethanolamine phosphate. ATP + Ethanolamine <=> ADP + Ethanolamine phosphate (R01468, EC 2.7.1.82). Catalysed by ethanolamine kinase: ETNK1 (141048448), ETNK2 (141099084); choline/ethanolamine kinase: CHKA, CHKB.
2. Ethanolamine phosphate <=> CDP-ethanolamine. CTP + Ethanolamine phosphate <=> Diphosphate + CDP-ethanolamine (R02038, EC 2.7.7.14). Catalysed by ethanolamine-phosphate cytidylyltransferase: PCYT2 (141100027).
3. CDP-ethanolamine <=> Phosphatidylethanolamine. CDP-ethanolamine + 1,2-Diacyl-sn-glycerol <=> CMP + Phosphatidylethanolamine (R02057, EC 2.7.8.1). Catalysed by ethanolaminephosphotransferase: SELENOI (141074351), 141096881; choline/ethanolamine phosphotransferase: 141073698.

Glycogen biosynthesis, glucose-1P => glycogen/starch (module M00854, complete in this genome)
1. D-Glucose 1-phosphate <=> UDP-glucose. Reaction R00289 (141057229), as in step 3 of module M00549.
2. UDP-glucose <=> Amylose. UDP-glucose + Amylose <=> UDP + Amylose (R00292, EC 2.4.1.11). Catalysed by glycogen synthase: 141074961, GYS1 (141085509); glycogenin: 141069664, GYG1 (141095187).
3. From the substrate of step 1: D-Glucose 1-phosphate <=> ADP-glucose. Reaction R00948. No gene is listed for this step.
4. ADP-glucose <=> Amylose. Reaction R02421. No gene is listed for this step.
5. Amylose <=> Starch (R02110, EC 2.4.1.18). Catalysed by 1,4-alpha-glucan branching enzyme: GBE1 (141097350).

Lipoic acid biosynthesis, animals and bacteria, octanoyl-ACP => dihydrolipoyl-H => dihydrolipoyl-E2 (module M00883, complete in this genome)
1. Octanoyl-[acp] <=> [Glycine cleavage system H]-N6-octanoyl-L-lysine. Octanoyl-[acp] + Glycine cleavage system H <=> [Glycine cleavage system H]-N6-octanoyl-L-lysine + Acyl-carrier protein (R12428, EC 2.3.1.181). Catalysed by lipoyl(octanoyl) transferase 2: LIPT2 (141051541).
